# Cardiolipin Biosynthesis CL(13:0/a-17:0/18:2(9Z,11Z)/24:0) (SMP0624059)

Organism: Rattus norvegicus
Category: Metabolite Pathway / Metabolic
Propagated by homology from SMP0196767

## Summary
Cardiolipin (CL) is an important component of the inner mitochondrial membrane where it constitutes about 20% of the total lipid composition. It is essential for the optimal function of numerous enzymes that are involved in mitochondrial energy metabolism (Wikipedia). Cardiolipin biosynthesis occurs mainly in the mitochondria, but there also exists an alternative synthesis route for CDP-diacylglycerol that takes place in the endoplasmic reticulum. This second route may supplement this pathway. All membrane-localized enzymes are coloured dark green in the image. First, dihydroxyacetone phosphate (or glycerone phosphate) from glycolysis is used by the cytosolic enzyme glycerol-3-phosphate dehydrogenase [NAD(+)] to synthesize sn-glycerol 3-phosphate. Second, the mitochondrial outer membrane enzyme glycerol-3-phosphate acyltransferase esterifies an acyl-group to the sn-1 position of sn-glycerol 3-phosphate to form 1-acyl-sn-glycerol 3-phosphate (lysophosphatidic acid or LPA). Third, the enzyme 1-acyl-sn-glycerol-3-phosphate acyltransferase converts LPA into phosphatidic acid (PA or 1,2-diacyl-sn-glycerol 3-phosphate) by esterifying an acyl-group to the sn-2 position of the glycerol backbone. PA is then transferred to the inner mitochondrial membrane to continue cardiolipin synthesis. Fourth, magnesium-dependent phosphatidate cytidylyltransferase catalyzes the conversion of PA into CDP-diacylglycerol. Fifth, CDP-diacylglycerol--glycerol-3-phosphate 3-phosphatidyltransferase synthesizes phosphatidylglycerophosphate (PGP). Sixth, phosphatidylglycerophosphatase and protein-tyrosine phosphatase dephosphorylates PGP to form phosphatidylglycerol (PG). Last, cardiolipin synthase catalyzes the synthesis of cardiolipin by transferring a phosphatidyl group from a second CDP-diacylglycerol to PG. It requires a divalent metal cation cofactor.

## References
PMID 15057822, PMID 22673903, PMID 15489334, PMID 15632090